Beta-alanine metabolism in Homo sapiens
Subsystem of blankName (saracardoso/Metabolic_Models), a genome-scale metabolic model of Homo sapiens. It holds 13 reactions and 19 genes.

1. MAR04078, EC 1.5.3.17
   H2O + O2 + spermine -> 3-amino-propanal + H2O2 + spermidine  (cytosol)
   Genes: SMOX
   KEGG R09076 Closed in the default model.

2. MAR04079, EC 1.2.1.3
   3-amino-propanal + H2O + NADP+ -> beta-alanine + 2 H+ + NADPH  (cytosol)
   Genes: ALDH3A2 or ALDH2 or ALDH1B1 or ALDH9A1 or ALDH7A1 Closed in the default model.

3. MAR04425, EC 6.3.2.11
   ATP + beta-alanine + histidine -> AMP + carnosine + H+ + PPi  (cytosol)
   Genes: CARNS1
   Evidence: PMID 448355, 487087
   KEGG R01164; MetaNetX MNXR105319, MNXR106848

4. MAR04427, EC 3.4.13.3, 3.4.13.20
   carnosine + H2O -> beta-alanine + histidine  (cytosol)
   Genes: CNDP2 or CNDP1
   Evidence: PMID 2334521, 4026801
   KEGG R01166; MetaNetX MNXR100638, MNXR106849 Closed in the default model.

5. MAR07993, EC 1.2.1.3
   3-amino-propanal + H2O + NAD+ -> beta-alanine + 2 H+ + NADH  (cytosol)
   Genes: ALDH3A2 or ALDH2 or ALDH1B1 or ALDH9A1 or ALDH7A1
   MetaNetX MNXR95891 Closed in the default model.

6. MAR07991
   H2O + O2 + spermidine -> 1,3-diaminopropane + 4-aminobutanal + H2O2  (cytosol)
   KEGG R01914; MetaNetX MNXR104481

7. MAR07992, EC 1.4.3.6, 1.4.3.21, 1.4.3.22
   1,3-diaminopropane + H2O + O2 -> 3-amino-propanal + H+ + H2O2 + NH3  (cytosol)
   Genes: AOC1 or AOC3 or AOC2
   MetaNetX MNXR94687 Closed in the default model.

8. 1, 3-Diaminopropane:Oxygen Oxidoreductase (Deaminating), EC 1.4.3.6
   1,3-diaminopropane + H2O + O2 -> 3-amino-propanal + H2O2 + NH4+  (cytosol)
   Genes: AOC1 or AOC3 or AOC2
   Evidence: PMID 15035803, 8920635, 9653080
   MetaNetX MNXR94687 Closed in the default model.

9. MAR04689
   4-aminobutanal + H2O + NAD+ -> 4-aminobutyrate + 2 H+ + NADH  (cytosol)
   Genes: ALDH9A1
   KEGG R02549; MetaNetX MNXR95191

10. MAR04174, EC 4.1.1.11, 4.1.1.15
   aspartate + H+ -> beta-alanine + CO2  (cytosol)
   Genes: GAD1 or GAD2
   Evidence: PMID 10411630, 12887686, 1516767, 2878977, 6387051, 6707648
   KEGG R00489; MetaNetX MNXR96077

11. MAR04330, EC 2.6.1.55, 2.6.1.19
   3-oxopropanoate + glutamate -> AKG + beta-alanine  (mitochondria)
   Genes: ABAT
   Evidence: PMID 10447691, 23842, 3113494, 3132542, 4154214, 4719123, 7851425
   KEGG R00908; MetaNetX MNXR95862 Closed in the default model.

12. MAR04347, EC 3.5.1.6
   3-ureidopropionate + H+ + H2O -> beta-alanine + CO2 + NH3  (cytosol)
   Genes: UPB1
   Evidence: PMID 10542323, 15638804, 3678231
   KEGG R00905; MetaNetX MNXR96347 Closed in the default model.

13. MAR04735, EC 4.2.1.17
   acrylyl-CoA + H2O <-> 3-hydroxypropionyl-CoA  (mitochondria)
   Genes: HADHA and EHHADH and ECHS1
   Evidence: PMID 10671535
   KEGG R03045; MetaNetX MNXR100691

Genes: SMOX, ALDH3A2, ALDH2, ALDH1B1, ALDH9A1, ALDH7A1, GAD1, GAD2, ABAT, UPB1, CARNS1, CNDP2, CNDP1, HADHA, EHHADH, ECHS1, AOC1, AOC3, AOC2